Pantothenate and CoA Biosynthesis (SMP0351989, PW357779)

Organism: Escherichia coli O157:H7 str. TW14359
Category: Metabolite Pathway / Metabolic
Propagated by homology from SMP0000848

Summary
The CoA biosynthesis requires compounds from two other pathways: aspartate metabolism and valine biosynthesis. It requires a Beta-Alanine and R-pantoate. The compound (R)-pantoate is generated in two reactions, as shown by the interaction of alpha-ketoisovaleric acid, 5,10 methylene-THF and water through a 3-methyl-2-oxobutanoate hydroxymethyltransferase resulting in a tetrahydrofolic acid and a 2-dehydropantoate. 2-dehydropantoate interacts with hydrogen through a NADPH driven acetohydroxy acid isomeroreductase resulting in the release of NADP and R-pantoate. On the other hand L-aspartic acid interacts with a hydrogen ion and gets decarboxylated through an Aspartate 1- decarboxylase resulting in a carbon dioxide and a Beta-alanine. Beta-alanine and R-pantoate interact with an ATP driven pantothenate synthetase resulting in pyrophosphate, AMP, hydrogen ion and pantothenic acid. Pantothenic acid is phosphorylated through a ATP-driven pantothenate kinase resulting in a ADP, a hydrogen ion and D-4'-Phosphopantothenate. The latter interacts with a CTP and a L-cysteine resulting in a fused 4'phosphopantothenoylcysteine decarboxylase and phosphopantothenoylcysteine synthetase resulting in a hydrogen ion, a pyrophosphate, a CMP and 4-phosphopantothenoylcysteine. The latter compound interacts with a hydrogen ion through a fused 4'-phosphopantothenoylcysteine decarboxylase and phosphopantothenoylcysteine synthetase resulting in the release of carbon dioxide and 4-phosphopantetheine. 4-phosphopantetheine reacts with ATP, hydrogen ion and an phosphopantetheine adenylyltransferase resulting in a release of pyrophosphate, and dephospho-CoA. Dephospho-CoA reacts with an ATP driven dephospho-CoA kinase resulting in a ADP , a hydrogen ion and a Coenzyme A. Dephospho-CoA also reacts with 2-(5''-triphosphoribosyl)-3'-dephosphocoenzyme-A synthase (citG) to form both adenine and 2'-(5-Triphosphoribosyl)-3'-dephospho-CoA. In this pathway, all enzymes are essential for the cell growth. Biosynthetic pathway for producing CoA is same for most organisms (with exception of differences in the functionality of involved enzymes). In plants, every step is catalyzed by monofunctional enzymes instead of biofunctional enzymes.

References
PMID 8096212, PMID 8202364, PMID 9278503, PMID 16738553, PMID 10736170, PMID 3003115, PMID 1379743, PMID 8837478, PMID 1328157, PMID 1311303, PMID 3073109, PMID 7686882, PMID 17873050, PMID 2033061, PMID 8041620